A KEGG organism pathway
Organism: Burkholderia sp. CCGE1003 (Prokaryotes > Bacteria > Betaproteobacteria > Burkholderia) (part 3 of 3)
Genes are placed on KEGG's reference pathway by orthology. The organism may not use every step.

Further reactions
2,4,6/3,5-Pentahydroxycyclohexanone <=> 3D-3,5/4-Trihydroxycyclohexane-1,2-dione. 2,4,6/3,5-Pentahydroxycyclohexanone <=> 3D-3,5/4-Trihydroxycyclohexane-1,2-dione + H2O (R02782, EC 4.2.1.44). Catalysed by inosose dehydratase: BC1003_2426.
3D-3,5/4-Trihydroxycyclohexane-1,2-dione <=> 5-Deoxy-D-glucuronate. 3D-3,5/4-Trihydroxycyclohexane-1,2-dione + H2O <=> 5-Deoxy-D-glucuronate (R08603, EC 3.7.1.22). Catalysed by 3D-(3,5/4)-trihydroxycyclohexane-1,2-dione acylhydrolase (decyclizing): BC1003_2425.
5-Deoxy-D-glucuronate <=> 2-Deoxy-5-keto-D-gluconic acid (R08503, EC 5.3.1.30). Catalysed by 5-deoxy-glucuronate isomerase: BC1003_2427.
2-Deoxy-5-keto-D-gluconic acid <=> 2-Deoxy-5-keto-D-gluconic acid 6-phosphate. 2-Deoxy-5-keto-D-gluconic acid + ATP <=> 2-Deoxy-5-keto-D-gluconic acid 6-phosphate + ADP (R05661, EC 2.7.1.92). Catalysed by 5-dehydro-2-deoxygluconokinase: BC1003_2424.
Benzoyl phosphate <=> Benzoate. Benzoyl phosphate + H2O <=> Benzoate + Orthophosphate (R01421, EC 3.6.1.7). Catalysed by acylphosphatase: BC1003_4513.
Cholesterol <=> Cholest-4-en-3-one. Cholesterol + Oxygen <=> Cholest-4-en-3-one + Hydrogen peroxide (R01459, EC 1.1.3.6). Catalysed by cholesterol oxidase: BC1003_5676.
Pyridoxine <=> Pyridoxal. Pyridoxine + NADP+ <=> Pyridoxal + NADPH + H+ (R01708, EC 1.1.1.65). Catalysed by pyridoxine 4-dehydrogenase: BC1003_4137.
Pyridoxamine <=> Pyridoxal. Pyridoxamine + H2O + Oxygen <=> Pyridoxal + Ammonia + Hydrogen peroxide (R01710, EC 1.4.3.5). Catalysed by pyridoxamine 5'-phosphate oxidase: BC1003_2807.
Pyridoxine <=> Pyridoxal. Pyridoxine + Oxygen <=> Pyridoxal + Hydrogen peroxide (R01711, EC 1.4.3.5). Catalysed by pyridoxamine 5'-phosphate oxidase: BC1003_2807.
L-Homoserine <=> O-Phospho-L-homoserine. ATP + L-Homoserine <=> ADP + O-Phospho-L-homoserine (R01771, EC 2.7.1.39). Catalysed by homoserine kinase type II: BC1003_4554.
O-Phospho-L-homoserine <=> L-Threonine. O-Phospho-L-homoserine + H2O <=> L-Threonine + Orthophosphate (R01466, EC 4.2.3.1). Catalysed by threonine synthase: BC1003_1521.
L-Threonine <=> Glycine. L-Threonine <=> Glycine + Acetaldehyde (R00751, EC 4.1.2.48). Catalysed by threonine aldolase: BC1003_2435, BC1003_4255.
L-Homoserine <=> L-Aspartate 4-semialdehyde. L-Homoserine + NAD+ <=> L-Aspartate 4-semialdehyde + NADH + H+ (R01773, EC 1.1.1.3). Catalysed by homoserine dehydrogenase: BC1003_1520.
L-Homoserine <=> L-Aspartate 4-semialdehyde. L-Homoserine + NADP+ <=> L-Aspartate 4-semialdehyde + NADPH + H+ (R01775, EC 1.1.1.3). Catalysed by homoserine dehydrogenase: BC1003_1520.
L-Homoserine <=> O-Succinyl-L-homoserine. Succinyl-CoA + L-Homoserine <=> CoA + O-Succinyl-L-homoserine (R01777, EC 2.3.1.46). Catalysed by homoserine O-acetyltransferase/O-succinyltransferase: BC1003_0097.
(S)-Lactaldehyde <=> (S)-Lactate. (S)-Lactaldehyde + NAD+ + H2O <=> (S)-Lactate + NADH + H+ (R01446, EC 1.2.1.22). Catalysed by lactaldehyde dehydrogenase / glycolaldehyde dehydrogenase: BC1003_1700.
L-Rhamnofuranose <=> L-Rhamnono-1,4-lactone. L-Rhamnofuranose + NAD+ <=> L-Rhamnono-1,4-lactone + NADH + H+ (R03942, EC 1.1.1.173). Catalysed by L-rhamnose 1-dehydrogenase: BC1003_5545.
L-Rhamnonate <=> 2-Dehydro-3-deoxy-L-rhamnonate. L-Rhamnonate <=> 2-Dehydro-3-deoxy-L-rhamnonate + H2O (R03774, EC 4.2.1.90). Catalysed by L-rhamnonate dehydratase: BC1003_5544.
2-Dehydro-3-deoxy-L-rhamnonate <=> 2,4-Diketo-3-deoxy-L-fuconate. 2-Dehydro-3-deoxy-L-rhamnonate + NAD+ <=> 2,4-Diketo-3-deoxy-L-fuconate + NADH + H+ (R11339, EC 1.1.1.401). Catalysed by 2-dehydro-3-deoxy-L-rhamnonate dehydrogenase (NAD+): BC1003_5542.
D-Mannonate <=> D-Fructuronate. D-Mannonate + NAD+ <=> D-Fructuronate + NADH + H+ (R02454, EC 1.1.1.57). Catalysed by fructuronate reductase: BC1003_1403.
(4R,7R)-4-Isopropenyl-7-methyl-2-oxo-oxepanone <=> (3R)-6-Hydroxy-3-isopropenyl-heptanoate. (4R,7R)-4-Isopropenyl-7-methyl-2-oxo-oxepanone + H2O <=> (3R)-6-Hydroxy-3-isopropenyl-heptanoate (R06390, EC 3.1.1.83). Catalysed by epsilon-lactone hydrolase: BC1003_0355, BC1003_0714.
epsilon-Caprolactone <=> 6-Hydroxyhexanoic acid. epsilon-Caprolactone + H2O <=> 6-Hydroxyhexanoic acid (R03751, EC 3.1.1.17, 3.1.1.83). Catalysed by gluconolactonase: BC1003_3554, BC1003_5058, BC1003_5936; epsilon-lactone hydrolase: BC1003_0355, BC1003_0714.
4-Hydroxyphenylacetate <=> 3,4-Dihydroxyphenylacetate. 4-Hydroxyphenylacetate + Oxygen + NADH + H+ <=> 3,4-Dihydroxyphenylacetate + NAD+ + H2O (R02698, EC 1.14.14.9). Catalysed by flavin reductase (NADH): BC1003_3889.
N-Succinyl-LL-2,6-diaminoheptanedioate <=> LL-2,6-Diaminoheptanedioate. N-Succinyl-LL-2,6-diaminoheptanedioate + H2O <=> Succinate + LL-2,6-Diaminoheptanedioate (R02734, EC 3.5.1.18). Catalysed by succinyl-diaminopimelate desuccinylase: BC1003_1275.
LL-2,6-Diaminoheptanedioate <=> meso-2,6-Diaminoheptanedioate (R02735, EC 5.1.1.7). Catalysed by diaminopimelate epimerase: BC1003_0113.
meso-2,6-Diaminoheptanedioate <=> L-Lysine. meso-2,6-Diaminoheptanedioate <=> L-Lysine + CO2 (R00451, EC 4.1.1.20). Catalysed by diaminopimelate decarboxylase: BC1003_3204.
4-Hydroxy-3-methoxy-benzaldehyde <=> Vanillate. 4-Hydroxy-3-methoxy-benzaldehyde + NAD+ + H2O <=> Vanillate + NADH + H+ (R05699, EC 1.2.1.67). Catalysed by vanillin dehydrogenase: BC1003_5482.
2-Carboxy-2,5-dihydro-5-oxofuran-2-acetate <=> 3-Carboxy-cis,cis-muconate (R03307, EC 5.5.1.2). Catalysed by 3-carboxy-cis,cis-muconate cycloisomerase: BC1003_5107.
2-Carboxy-2,5-dihydro-5-oxofuran-2-acetate <=> 2-Oxo-2,3-dihydrofuran-5-acetate. 2-Carboxy-2,5-dihydro-5-oxofuran-2-acetate <=> 2-Oxo-2,3-dihydrofuran-5-acetate + CO2 (R03470, EC 4.1.1.44). Catalysed by 4-carboxymuconolactone decarboxylase: BC1003_0627, BC1003_0652, BC1003_0689, BC1003_1531, BC1003_2072, BC1003_5109, BC1003_5614, BC1003_6055.
3-Hydroxy-3-(4-methylpent-3-en-1-yl)glutaryl-CoA <=> 7-Methyl-3-oxo-6-octenoyl-CoA. 3-Hydroxy-3-(4-methylpent-3-en-1-yl)glutaryl-CoA <=> 7-Methyl-3-oxo-6-octenoyl-CoA + Acetate (R08090, EC 4.1.3.4). Catalysed by hydroxymethylglutaryl-CoA lyase: BC1003_0190, BC1003_0537, BC1003_4698.
7-Methyl-3-oxo-6-octenoyl-CoA <=> 5-Methylhex-4-enoyl-CoA + Acetyl-CoA. 7-Methyl-3-oxo-6-octenoyl-CoA + CoA <=> 5-Methylhex-4-enoyl-CoA + Acetyl-CoA (R08091, EC 2.3.1.16). Catalysed by acetyl-CoA acyltransferase: BC1003_1641, BC1003_0388, BC1003_4728.
(2E)-5-Methylhexa-2,4-dienoyl-CoA <=> 3-Hydroxy-5-methylhex-4-enoyl-CoA. (2E)-5-Methylhexa-2,4-dienoyl-CoA + H2O <=> 3-Hydroxy-5-methylhex-4-enoyl-CoA (R08093, EC 4.2.1.17). Catalysed by enoyl-CoA hydratase: BC1003_3071.
5-Methyl-3-oxo-4-hexenoyl-CoA <=> 3-Methylcrotonyl-CoA. 5-Methyl-3-oxo-4-hexenoyl-CoA + CoA <=> 3-Methylcrotonyl-CoA + Acetyl-CoA (R08095, EC 2.3.1.16). Catalysed by acetyl-CoA acyltransferase: BC1003_1641, BC1003_0388, BC1003_4728.
(S)-4-Hydroxymandelate <=> 4-Hydroxyphenylglyoxylate. (S)-4-Hydroxymandelate + Acceptor <=> 4-Hydroxyphenylglyoxylate + Reduced acceptor (R04160, EC 1.1.99.31). Catalysed by (S)-mandelate dehydrogenase: BC1003_4245, BC1003_5931, BC1003_6041.
4-Hydroxyphenylglyoxylate <=> 4-Hydroxybenzaldehyde. 4-Hydroxyphenylglyoxylate <=> 4-Hydroxybenzaldehyde + CO2 (R02672, EC 4.1.1.7). Catalysed by benzoylformate decarboxylase: BC1003_4249.
2-Chloromaleylacetate <=> 2-Maleylacetate. 2-Chloromaleylacetate + NADH <=> 2-Maleylacetate + NAD+ + Cl- (R05355, EC 1.3.1.32). Catalysed by maleylacetate reductase: BC1003_5626.
2-Aminoethylphosphonate <=> Phosphonoacetaldehyde. 2-Aminoethylphosphonate + Pyruvate <=> Phosphonoacetaldehyde + L-Alanine (R04152, EC 2.6.1.37). Catalysed by 2-aminoethylphosphonate-pyruvate transaminase: BC1003_4278.
O-Phospho-L-serine <=> 3-Phosphonooxypyruvate. O-Phospho-L-serine + 2-Oxoglutarate <=> 3-Phosphonooxypyruvate + L-Glutamate (R04173, EC 2.6.1.52). Catalysed by phosphoserine aminotransferase: BC1003_2606.
2,3,4,5-Tetrahydrodipicolinate <=> (2S,4S)-4-Hydroxy-2,3,4,5-tetrahydrodipicolinate. 2,3,4,5-Tetrahydrodipicolinate + NAD+ + H2O <=> (2S,4S)-4-Hydroxy-2,3,4,5-tetrahydrodipicolinate + NADH + H+ (R04198, EC 1.17.1.8). Catalysed by 4-hydroxy-tetrahydrodipicolinate reductase: BC1003_2963.
2,3,4,5-Tetrahydrodipicolinate <=> (2S,4S)-4-Hydroxy-2,3,4,5-tetrahydrodipicolinate. 2,3,4,5-Tetrahydrodipicolinate + NADP+ + H2O <=> (2S,4S)-4-Hydroxy-2,3,4,5-tetrahydrodipicolinate + NADPH + H+ (R04199, EC 1.17.1.8). Catalysed by 4-hydroxy-tetrahydrodipicolinate reductase: BC1003_2963.
3-Chloro-cis,cis-muconate <=> Protoanemonin. 3-Chloro-cis,cis-muconate <=> Protoanemonin + Hydrochloric acid + CO2 (R05390, EC 5.5.1.1). Catalysed by muconate cycloisomerase: BC1003_3864.
Protoanemonin <=> cis-Acetylacrylate. Protoanemonin + H2O <=> cis-Acetylacrylate (R05510, EC 3.1.1.45). Catalysed by carboxymethylenebutenolidase: BC1003_0146, BC1003_4545, BC1003_4828.
2-Pyrone-4,6-dicarboxylate <=> (1E)-4-Oxobut-1-ene-1,2,4-tricarboxylate. 2-Pyrone-4,6-dicarboxylate + H2O <=> (1E)-4-Oxobut-1-ene-1,2,4-tricarboxylate (R04277, EC 3.1.1.57). Catalysed by 2-pyrone-4,6-dicarboxylate lactonase: BC1003_5360.
2-Bromomaleylacetate <=> 2-Maleylacetate. 2-Bromomaleylacetate + NADH + H+ <=> 2-Maleylacetate + NAD+ + Bromide (R07781, EC 1.3.1.32). Catalysed by maleylacetate reductase: BC1003_5626.
2,3,4,5-Tetrahydrodipicolinate <=> N-Succinyl-2-L-amino-6-oxoheptanedioate. Succinyl-CoA + 2,3,4,5-Tetrahydrodipicolinate + H2O <=> CoA + N-Succinyl-2-L-amino-6-oxoheptanedioate (R04365, EC 2.3.1.117). Catalysed by 2,3,4,5-tetrahydropyridine-2,6-dicarboxylate N-succinyltransferase: BC1003_1277.
N-Succinyl-LL-2,6-diaminoheptanedioate <=> N-Succinyl-2-L-amino-6-oxoheptanedioate. N-Succinyl-LL-2,6-diaminoheptanedioate + 2-Oxoglutarate <=> N-Succinyl-2-L-amino-6-oxoheptanedioate + L-Glutamate (R04475, EC 2.6.1.17). Catalysed by acetylornithine/N-succinyldiaminopimelate aminotransferase: BC1003_2723; N-succinyldiaminopimelate aminotransferase: BC1003_1278.
4-Carboxy-4-hydroxy-2-oxoadipate <=> (1E,3E)-4-Hydroxybuta-1,3-diene-1,2,4-tricarboxylate. 4-Carboxy-4-hydroxy-2-oxoadipate <=> (1E)-4-Oxobut-1-ene-1,2,4-tricarboxylate + H2O (R04478, EC 4.2.1.83). Catalysed by 4-oxalmesaconate hydratase: BC1003_3989, BC1003_4352.
(1E,3E)-4-Hydroxybuta-1,3-diene-1,2,4-tricarboxylate <=> (1E)-4-Oxobut-1-ene-1,2,4-tricarboxylate. (1E)-4-Oxobut-1-ene-1,2,4-tricarboxylate <=> (1E,3E)-4-Hydroxybuta-1,3-diene-1,2,4-tricarboxylate (R07839, EC 5.3.2.8). Catalysed by 4-oxalomesaconate tautomerase: BC1003_5347.
cis-4-Carboxymethylenebut-2-en-4-olide <=> 2-Maleylacetate. cis-4-Carboxymethylenebut-2-en-4-olide + H2O <=> 2-Maleylacetate (R03893, EC 3.1.1.45). Catalysed by carboxymethylenebutenolidase: BC1003_0146, BC1003_4545, BC1003_4828.
Ethanol <=> Acetaldehyde. Ethanol + 2 Ferricytochrome c <=> 2 Ferrocytochrome c + Acetaldehyde + 2 H+ (R05198, EC 1.1.2.8). Catalysed by alcohol dehydrogenase (cytochrome c): BC1003_4493.
2-Chloroethanol <=> Chloroacetaldehyde. 2-Chloroethanol + 2 Ferricytochrome c <=> Chloroacetaldehyde + 2 Ferrocytochrome c + 2 H+ (R05285, EC 1.1.2.8). Catalysed by alcohol dehydrogenase (cytochrome c): BC1003_4493.
Chloroacetaldehyde <=> Chloroacetic acid. Chloroacetaldehyde + NAD+ + H2O <=> Chloroacetic acid + NADH + H+ (R05286, EC 1.2.1.3). Catalysed by aldehyde dehydrogenase (NAD+): BC1003_0925, BC1003_1806, BC1003_1908, BC1003_2073, BC1003_4170, BC1003_4291, BC1003_4336, BC1003_5011.
Chloroacetic acid <=> Glycolate. Chloroacetic acid + H2O <=> Glycolate + Hydrochloric acid (R05287, EC 3.8.1.2, 3.8.1.3). Catalysed by 2-haloacid dehalogenase: BC1003_1255, BC1003_3117, BC1003_3954, BC1003_4335, BC1003_4349; haloacetate dehalogenase: BC1003_0183, BC1003_0718, BC1003_1416, BC1003_3822.
4-Methylmuconolactone <=> 3-Methyl-cis,cis-hexadienedioate (R05300, EC 5.5.1.1). Catalysed by muconate cycloisomerase: BC1003_3864.
trans-3-Chloro-2-propene-1-ol <=> trans-3-Chloroallyl aldehyde. trans-3-Chloro-2-propene-1-ol + NAD+ <=> trans-3-Chloroallyl aldehyde + NADH + H+ (R05233, EC 1.1.1.1). Catalysed by alcohol dehydrogenase: BC1003_2132; S-(hydroxymethyl)glutathione dehydrogenase / alcohol dehydrogenase: BC1003_2837; alcohol dehydrogenase, propanol-preferring: BC1003_4486, BC1003_5367.
trans-3-Chloroallyl aldehyde <=> trans-3-Chloroacrylic acid. trans-3-Chloroallyl aldehyde + H2O <=> trans-3-Chloroacrylic acid + 2 H+ (R05237, EC 1.2.1.3). Catalysed by aldehyde dehydrogenase (NAD+): BC1003_0925, BC1003_1806, BC1003_1908, BC1003_2073, BC1003_4170, BC1003_4291, BC1003_4336, BC1003_5011.
cis-3-Chloro-2-propene-1-ol <=> cis-3-Chloroallyl aldehyde. cis-3-Chloro-2-propene-1-ol + NAD+ <=> cis-3-Chloroallyl aldehyde + NADH + H+ (R05234, EC 1.1.1.1). Catalysed by alcohol dehydrogenase: BC1003_2132; S-(hydroxymethyl)glutathione dehydrogenase / alcohol dehydrogenase: BC1003_2837; alcohol dehydrogenase, propanol-preferring: BC1003_4486, BC1003_5367.
cis-3-Chloroallyl aldehyde <=> cis-3-Chloroacrylic acid. cis-3-Chloroallyl aldehyde + H2O <=> cis-3-Chloroacrylic acid + 2 H+ (R05238, EC 1.2.1.3). Catalysed by aldehyde dehydrogenase (NAD+): BC1003_0925, BC1003_1806, BC1003_1908, BC1003_2073, BC1003_4170, BC1003_4291, BC1003_4336, BC1003_5011.
Phenylacetaldehyde <=> Phenylacetic acid. Phenylacetaldehyde + NAD+ + H2O <=> Phenylacetic acid + NADH + H+ (R02536, EC 1.2.1.39). Catalysed by phenylacetaldehyde dehydrogenase: BC1003_3866.
Benzoylacetyl-CoA <=> Benzoyl-CoA. Benzoylacetyl-CoA + CoA <=> Benzoyl-CoA + Acetyl-CoA (R05506, EC 2.3.1.16). Catalysed by acetyl-CoA acyltransferase: BC1003_1641, BC1003_0388, BC1003_4728.
3-(3-Hydroxyphenyl)propanoic acid <=> 3-(2,3-Dihydroxyphenyl)propanoate. 3-(3-Hydroxyphenyl)propanoic acid + Oxygen + NADH + H+ <=> 3-(2,3-Dihydroxyphenyl)propanoate + H2O + NAD+ (R06786, EC 1.14.13.127). Catalysed by 3-(3-hydroxy-phenyl)propionate hydroxylase: BC1003_4885.
Phenylpropanoate <=> cis-3-(Carboxy-ethyl)-3,5-cyclo-hexadiene-1,2-diol. Phenylpropanoate + Oxygen + NADH + H+ <=> cis-3-(Carboxy-ethyl)-3,5-cyclo-hexadiene-1,2-diol + NAD+ (R06782, EC 1.14.12.19). Catalysed by 3-phenylpropionate/trans-cinnamate dioxygenase ferredoxin reductase component: BC1003_5029; 3-phenylpropionate/trans-cinnamate dioxygenase ferredoxin component: BC1003_5017.
4-Chlorocatechol <=> 3-Chloro-cis,cis-muconate. 4-Chlorocatechol + Oxygen <=> 3-Chloro-cis,cis-muconate (R04258, EC 1.13.11.1). Catalysed by catechol 1,2-dioxygenase: BC1003_3862.
cis-2-Chloro-4-carboxymethylenebut-2-en-1,4-olide <=> 2-Chloromaleylacetate. cis-2-Chloro-4-carboxymethylenebut-2-en-1,4-olide + H2O <=> 2-Chloromaleylacetate (R05511, EC 3.1.1.45). Catalysed by carboxymethylenebutenolidase: BC1003_0146, BC1003_4545, BC1003_4828.
trans-4-Carboxymethylenebut-2-en-4-olide <=> 2-Maleylacetate. trans-4-Carboxymethylenebut-2-en-4-olide + H2O <=> 2-Maleylacetate (R06838, EC 3.1.1.45). Catalysed by carboxymethylenebutenolidase: BC1003_0146, BC1003_4545, BC1003_4828.
D-Mannonate <=> 2-Dehydro-3-deoxy-D-gluconate. D-Mannonate <=> 2-Dehydro-3-deoxy-D-gluconate + H2O (R05606, EC 4.2.1.8). Catalysed by mannonate dehydratase: BC1003_1404.
Ferulate <=> Feruloyl-CoA. Ferulate + CoA + ATP <=> Feruloyl-CoA + Products of ATP breakdown (R05744, EC 6.2.1.34). Catalysed by trans-feruloyl-CoA synthase: BC1003_5481.
(4S,7R)-4-Isopropenyl-7-methyl-2-oxo-oxepanone <=> (3S)-6-Hydroxy-3-isopropenyl-heptanoate. (4S,7R)-4-Isopropenyl-7-methyl-2-oxo-oxepanone + H2O <=> (3S)-6-Hydroxy-3-isopropenyl-heptanoate (R06392, EC 3.1.1.83). Catalysed by epsilon-lactone hydrolase: BC1003_0355, BC1003_0714.
2,5-Dichloro-carboxymethylenebut-2-en-4-olide <=> 2,5-Dichloro-4-oxohex-2-enedioate. 2,5-Dichloro-carboxymethylenebut-2-en-4-olide + H2O <=> 2,5-Dichloro-4-oxohex-2-enedioate (R06835, EC 3.1.1.45). Catalysed by carboxymethylenebutenolidase: BC1003_0146, BC1003_4545, BC1003_4828.
2,5-Dichloro-4-oxohex-2-enedioate <=> 2-Chloro-3-oxoadipate. 2,5-Dichloro-4-oxohex-2-enedioate + 2 NADH + 2 H+ <=> 2-Chloro-3-oxoadipate + Hydrochloric acid + 2 NAD+ (R06848, EC 1.3.1.32). Catalysed by maleylacetate reductase: BC1003_5626.
1-Hydroxymethylnaphthalene <=> 1-Naphthaldehyde. 1-Hydroxymethylnaphthalene + NAD+ <=> 1-Naphthaldehyde + NADH + H+ (R06917, EC 1.1.1.1). Catalysed by alcohol dehydrogenase: BC1003_2132; S-(hydroxymethyl)glutathione dehydrogenase / alcohol dehydrogenase: BC1003_2837; alcohol dehydrogenase, propanol-preferring: BC1003_4486, BC1003_5367.
(2-Naphthyl)methanol <=> 2-Naphthaldehyde. (2-Naphthyl)methanol + NAD+ <=> 2-Naphthaldehyde + NADH + H+ (R06927, EC 1.1.1.1). Catalysed by alcohol dehydrogenase: BC1003_2132; S-(hydroxymethyl)glutathione dehydrogenase / alcohol dehydrogenase: BC1003_2837; alcohol dehydrogenase, propanol-preferring: BC1003_4486, BC1003_5367.
2-Phenylacetamide <=> Phenylacetic acid. 2-Phenylacetamide + H2O <=> Phenylacetic acid + Ammonia (R02540, EC 3.5.1.4). Catalysed by amidase: BC1003_0145, BC1003_1717, BC1003_1721, BC1003_3887, BC1003_5246.
Phenylacetonitrile <=> Phenylacetic acid. Phenylacetonitrile + 2 H2O <=> Phenylacetic acid + Ammonia (R07855, EC 3.5.5.1). Catalysed by nitrilase: BC1003_4453, BC1003_5798.
(S)-Mandelate <=> alpha-Oxo-benzeneacetic acid. (S)-Mandelate + FMN <=> alpha-Oxo-benzeneacetic acid + Reduced FMN (R07664, EC 1.1.99.31). Catalysed by (S)-mandelate dehydrogenase: BC1003_4245, BC1003_5931, BC1003_6041.
alpha-Oxo-benzeneacetic acid <=> Benzaldehyde. alpha-Oxo-benzeneacetic acid <=> Benzaldehyde + CO2 (R01764, EC 4.1.1.7). Catalysed by benzoylformate decarboxylase: BC1003_4249.
Benzonitrile <=> Benzoate. Benzonitrile + 2 H2O <=> Benzoate + Ammonia (R05591, EC 3.5.5.1). Catalysed by nitrilase: BC1003_4453, BC1003_5798.
Benzamide <=> Benzoate. Benzamide + H2O <=> Benzoate + Ammonia (R05590, EC 3.5.1.4). Catalysed by amidase: BC1003_0145, BC1003_1717, BC1003_1721, BC1003_3887, BC1003_5246.
Trinitrotoluene <=> 4-Hydroxylamino-2,6-dinitrotoluene. Trinitrotoluene + 2 NADPH + 2 H+ <=> 4-Hydroxylamino-2,6-dinitrotoluene + 2 NADP+ + H2O (R08014, EC 1.-.-.-). Catalysed by nitroreductase / dihydropteridine reductase: BC1003_0636; N-ethylmaleimide reductase: BC1003_0681, BC1003_3910.
Trinitrotoluene <=> 4-Hydroxylamino-2,6-dinitrotoluene. Trinitrotoluene + 2 NADH + 2 H+ <=> 4-Hydroxylamino-2,6-dinitrotoluene + 2 NAD+ + H2O (R08017, EC 1.-.-.-). Catalysed by nitroreductase / dihydropteridine reductase: BC1003_0636; N-ethylmaleimide reductase: BC1003_0681, BC1003_3910.
Trinitrotoluene <=> 2-Hydroxylamino-4,6-dinitrotoluene. Trinitrotoluene + 2 NADH + 2 H+ <=> 2-Hydroxylamino-4,6-dinitrotoluene + 2 NAD+ + H2O (R08042, EC 1.-.-.-). Catalysed by nitroreductase / dihydropteridine reductase: BC1003_0636; N-ethylmaleimide reductase: BC1003_0681, BC1003_3910.
3-Fluorocatechol <=> 2-Fluoro-cis,cis-muconate. 3-Fluorocatechol + Oxygen <=> 2-Fluoro-cis,cis-muconate (R08114, EC 1.13.11.1). Catalysed by catechol 1,2-dioxygenase: BC1003_3862.
5-Fluoromuconolactone <=> 2-Maleylacetate. 5-Fluoromuconolactone + H2O <=> 2-Maleylacetate + Hydrofluoric acid (R08120, EC 3.1.1.45). Catalysed by carboxymethylenebutenolidase: BC1003_0146, BC1003_4545, BC1003_4828.
4-Fluorocatechol <=> 3-Fluoro-cis,cis-muconate. 4-Fluorocatechol + Oxygen <=> 3-Fluoro-cis,cis-muconate (R08115, EC 1.13.11.1). Catalysed by catechol 1,2-dioxygenase: BC1003_3862.
3-Fluoro-cis,cis-muconate <=> 4-Fluoromuconolactone (R08116, EC 5.5.1.1). Catalysed by muconate cycloisomerase: BC1003_3864.
4-Fluoromuconolactone <=> 2-Maleylacetate. 4-Fluoromuconolactone + H2O <=> 2-Maleylacetate + Hydrofluoric acid (R08121, EC 3.1.1.45). Catalysed by carboxymethylenebutenolidase: BC1003_0146, BC1003_4545, BC1003_4828.
L-Fucose <=> L-Fucono-1,5-lactone. L-Fucose + NAD+ <=> L-Fucono-1,5-lactone + NADH + H+ (R08926, EC 1.1.1.122). Catalysed by D-threo-aldose 1-dehydrogenase: BC1003_3586, BC1003_4658.
L-Fucono-1,5-lactone <=> L-Fuconate. L-Fucono-1,5-lactone + H2O <=> L-Fuconate (R10689, EC 3.1.1.120). Catalysed by L-fucono-1,5-lactonase: BC1003_4657.
L-Fuconate <=> 2-Dehydro-3-deoxy-L-fuconate. L-Fuconate <=> 2-Dehydro-3-deoxy-L-fuconate + H2O (R03688, EC 4.2.1.68). Catalysed by L-fuconate dehydratase: BC1003_1120.
2-Dehydro-3-deoxy-L-fuconate <=> 2,4-Diketo-3-deoxy-L-fuconate. 2-Dehydro-3-deoxy-L-fuconate + NAD+ <=> 2,4-Diketo-3-deoxy-L-fuconate + NADH + H+ (R10690, EC 1.1.1.434). Catalysed by 2-dehydro-3-deoxy-L-fuconate 4-dehydrogenase: BC1003_4656.
Tetrachlorocatechol <=> Tetrachloro-cis,cis-muconate. Tetrachlorocatechol + Oxygen <=> Tetrachloro-cis,cis-muconate (R09134, EC 1.13.11.1). Catalysed by catechol 1,2-dioxygenase: BC1003_3862.
2,3,5-Trichlorodienelactone <=> 2,3,5-Trichloromaleylacetate. 2,3,5-Trichlorodienelactone + H2O <=> 2,3,5-Trichloromaleylacetate (R09136, EC 3.1.1.45). Catalysed by carboxymethylenebutenolidase: BC1003_0146, BC1003_4545, BC1003_4828.
2,3,5-Trichloromaleylacetate <=> 2,4-Dichloro-3-oxoadipate. 2,3,5-Trichloromaleylacetate + 2 NADH + 2 H+ <=> 2,4-Dichloro-3-oxoadipate + 2 NAD+ + Hydrochloric acid (R09137, EC 1.3.1.32). Catalysed by maleylacetate reductase: BC1003_5626.
2,3,5-Trichloromaleylacetate <=> 2,4-Dichloro-3-oxoadipate. 2,3,5-Trichloromaleylacetate + 2 NADPH + 2 H+ <=> 2,4-Dichloro-3-oxoadipate + 2 NADP+ + Hydrochloric acid (R09138, EC 1.3.1.32). Catalysed by maleylacetate reductase: BC1003_5626.
3-Chloro-2-methyldienelactone <=> 3-Chloro-2-methylmaleylacetate. 3-Chloro-2-methyldienelactone + H2O <=> 3-Chloro-2-methylmaleylacetate (R09220, EC 3.1.1.45). Catalysed by carboxymethylenebutenolidase: BC1003_0146, BC1003_4545, BC1003_4828.
2-Chloro-5-methyl-cis-dienelactone <=> 2-Chloro-5-methylmaleylacetate. 2-Chloro-5-methyl-cis-dienelactone + H2O <=> 2-Chloro-5-methylmaleylacetate (R09222, EC 3.1.1.45). Catalysed by carboxymethylenebutenolidase: BC1003_0146, BC1003_4545, BC1003_4828.
2-Chloro-5-methylmaleylacetate <=> 5-Methylmaleylacetate. 2-Chloro-5-methylmaleylacetate + NADH + H+ <=> 5-Methylmaleylacetate + NAD+ + Hydrochloric acid (R09223, EC 1.3.1.32). Catalysed by maleylacetate reductase: BC1003_5626.
5-Methylmaleylacetate <=> 2-Methyl-3-oxoadipate. 5-Methylmaleylacetate + NADH + H+ <=> 2-Methyl-3-oxoadipate + NAD+ (R09224, EC 1.3.1.32). Catalysed by maleylacetate reductase: BC1003_5626.
5,5'-Dehydrodivanillate <=> 2,2',3-Trihydroxy-3'-methoxy-5,5'-dicarboxybiphenyl. 5,5'-Dehydrodivanillate + Oxygen + NADPH + H+ <=> 2,2',3-Trihydroxy-3'-methoxy-5,5'-dicarboxybiphenyl + NADP+ + H2O + Formaldehyde (R09275). Catalysed by 5,5'-dehydrodivanillate O-demethylase oxygenase subunit: BC1003_5007.
Ethanol <=> Acetaldehyde. Ethanol + Ubiquinone <=> Acetaldehyde + Ubiquinol (R09479, EC 1.1.5.5). Catalysed by alcohol dehydrogenase (quinone), cytochrome c subunit: BC1003_4039, BC1003_5034, BC1003_5143, BC1003_5770.
3,4-Didehydroadipyl-CoA semialdehyde <=> 3,4-Didehydroadipyl-CoA. 3,4-Didehydroadipyl-CoA semialdehyde + NADP+ + H2O <=> 3,4-Didehydroadipyl-CoA + NADPH + H+ (R09554, EC 1.2.1.77). Catalysed by 3,4-dehydroadipyl-CoA semialdehyde dehydrogenase: BC1003_1064.
1D-chiro-Inositol <=> 1-Keto-D-chiro-inositol. 1D-chiro-Inositol + NAD+ <=> 1-Keto-D-chiro-inositol + NADH + H+ (R09951, EC 1.1.1.369). Catalysed by myo-inositol 2-dehydrogenase / D-chiro-inositol 1-dehydrogenase: BC1003_2418, BC1003_2419.
Methanesulfonic acid <=> Sulfite. Methanesulfonic acid + Reduced FMN + Oxygen <=> FMN + Sulfite + H2O + Formaldehyde (R10206, EC 1.14.14.34, 1.14.14.5). Catalysed by FMN reductase: BC1003_5513; alkanesulfonate monooxygenase: BC1003_1464, BC1003_2170, BC1003_5984.
Furfural <=> 2-Furoate. Furfural + H2O + Oxygen <=> 2-Furoate + Hydrogen peroxide (R10212). Catalysed by 5-(hydroxymethyl)furfural/furfural oxidase: BC1003_0595, BC1003_4169.
2-Furoate <=> 2-Furoyl-CoA. ATP + 2-Furoate + CoA <=> AMP + Diphosphate + 2-Furoyl-CoA (R02986, EC 6.2.1.31). Catalysed by 2-furoate---CoA ligase: BC1003_0593.
2-Furoyl-CoA <=> S-(5-Hydroxy-2-furoyl)-CoA. 2-Furoyl-CoA + Acceptor + H2O <=> S-(5-Hydroxy-2-furoyl)-CoA + Reduced acceptor (R02987, EC 1.3.99.8). Catalysed by 2-furoyl-CoA dehydrogenase large subunit: BC1003_0590; 2-furoyl-CoA dehydrogenase FAD binding subunit: BC1003_0591; 2-furoyl-CoA dehydrogenase 2Fe-2S iron sulfur subunit: BC1003_0592.
2-Oxoglutaryl-CoA <=> 2-Oxoglutarate. 2-Oxoglutaryl-CoA + H2O <=> 2-Oxoglutarate + CoA (R10210). Catalysed by 2-oxoglutaroyl-CoA hydrolase: BC1003_0594.
L-Rhamnose <=> L-Rhamnono-1,4-lactone. L-Rhamnose + NADP+ <=> L-Rhamnono-1,4-lactone + NADPH + H+ (R10788, EC 1.1.1.377, 1.1.1.378). Catalysed by L-rhamnose 1-dehydrogenase: BC1003_5545.
5-Hydroxymethyl-2-furaldehyde <=> 2,5-Furandicarboxylate. 5-Hydroxymethyl-2-furaldehyde + 3 Oxygen + 2 H2O <=> 2,5-Furandicarboxylate + 3 Hydrogen peroxide (R10858, EC 1.1.3.47). Catalysed by 5-(hydroxymethyl)furfural/furfural oxidase: BC1003_0595, BC1003_4169.
2,5-Furandicarboxylate <=> 2-Furoate. 2,5-Furandicarboxylate <=> 2-Furoate + CO2 (R10213). Catalysed by 2,5-furandicarboxylate decarboxylase 1: BC1003_0588; 2,5-furandicarboxylate decarboxylase 2: BC1003_0589.
L-Rhamnose <=> L-Rhamnono-1,4-lactone. L-Rhamnose + NAD+ <=> L-Rhamnono-1,4-lactone + NADH + H+ (R10995, EC 1.1.1.378). Catalysed by L-rhamnose 1-dehydrogenase: BC1003_5545.
2,4-Dimethylphenol <=> 4-Hydroxy-3-methylbenzaldehyde. 2,4-Dimethylphenol + 4 Oxidized azurin + H2O <=> 4-Hydroxy-3-methylbenzaldehyde + 4 Reduced azurin + 4 H+ (R11194, EC 1.17.9.1). Catalysed by 4-cresol dehydrogenase (hydroxylating) flavoprotein subunit: BC1003_1960.
2,6-Dihydroxybenzoate <=> Resorcinol. 2,6-Dihydroxybenzoate <=> Resorcinol + CO2 (R11353, EC 4.1.1.103). Catalysed by gamma-resorcylate decarboxylase: BC1003_5621.
Oxamate <=> Ammonia + Oxalate. Oxamate + H2O <=> Oxalate + Ammonia (R11617, EC 3.5.1.126). Catalysed by oxamate amidohydrolase: BC1003_5973.
3,24-Dioxocholest-4-en-26-oyl-CoA <=> 3-Oxochol-4-en-24-oyl-CoA. 3,24-Dioxocholest-4-en-26-oyl-CoA + CoA <=> 3-Oxochol-4-en-24-oyl-CoA + Propanoyl-CoA (R13467, EC 2.3.1.16). Catalysed by acetyl-CoA acyltransferase: BC1003_1641, BC1003_0388, BC1003_4728.
3,22-Dioxochol-4-en-24-oyl-CoA <=> 3-Oxopregnene-20-carboxyl-CoA. 3,22-Dioxochol-4-en-24-oyl-CoA + CoA <=> 3-Oxopregnene-20-carboxyl-CoA + Acetyl-CoA (R13471, EC 2.3.1.16). Catalysed by acetyl-CoA acyltransferase: BC1003_1641, BC1003_0388, BC1003_4728.
3-[(3aS,4S,5R,7aS)-5-Hydroxy-7a-methyl-1-oxooctahydro-1H-inden-4-yl]-3-oxopropanoyl-CoA <=> (3aS,4S,5R,7aS)-5-Hydroxy-7a-methyl-1-oxooctahydro-1H-indene-4-carboxyl-CoA + Acetyl-CoA. 3-[(3aS,4S,5R,7aS)-5-Hydroxy-7a-methyl-1-oxooctahydro-1H-inden-4-yl]-3-oxopropanoyl-CoA + CoA <=> (3aS,4S,5R,7aS)-5-Hydroxy-7a-methyl-1-oxooctahydro-1H-indene-4-carboxyl-CoA + Acetyl-CoA (R13479, EC 2.3.1.16). Catalysed by acetyl-CoA acyltransferase: BC1003_1641, BC1003_0388, BC1003_4728.
9-Carboxy-6-methyl-3,7-dioxononanoyl-CoA <=> 7-Carboxy-4-methyl-5-oxoheptanoyl-CoA. 9-Carboxy-6-methyl-3,7-dioxononanoyl-CoA + CoA <=> 7-Carboxy-4-methyl-5-oxoheptanoyl-CoA + Acetyl-CoA (R13483, EC 2.3.1.16). Catalysed by acetyl-CoA acyltransferase: BC1003_1641, BC1003_0388, BC1003_4728.

Other genes on the map
BC1003_1819: 4-deoxy-L-threo-5-hexosulose-uronate ketol-isomerase [K01815; EC 5.3.1.17]
BC1003_5290: RbsD or FucU transport [K02431; EC 5.1.3.29]
BC1003_1171: ferredoxin, 2Fe-2S type, ISC system [K04755]
BC1003_5467: hypothetical protein [K16256]
BC1003_5468: von Willebrand factor type A [K16257]
BC1003_5469: putative MxaK-like protein [K16258]
BC1003_5470: putative MxaL-like protein [K16259]
BC1003_5483: Enoyl-CoA hydratase/isomerase [K18383; EC 4.1.2.61]

Name of this pathway: Microbial metabolism in diverse environments - Burkholderia sp. CCGE1003
KEGG pathway bgf01120

Modules complete in this genome
Pentose phosphate pathway (Pentose phosphate cycle) (M00004)
Pentose phosphate pathway, oxidative phase, glucose-6P => ribulose-5P (M00006)
Pentose phosphate pathway, non-oxidative phase, fructose-6P => ribose-5P (M00007)
Entner-Doudoroff pathway, glucose-6P => glyceraldehyde-3P + pyruvate (M00008)
Assimilatory sulfate reduction, sulfate => H2S (M00176)
Homoprotocatechuate degradation, homoprotocatechuate => 2-oxohept-3-enedioate (M00533)
Dissimilatory nitrate reduction, nitrate => ammonia (M00530)
Catechol ortho-cleavage, catechol => 3-oxoadipate (M00568)
Phosphate acetyltransferase-acetate kinase pathway, acetyl-CoA => acetate (M00579)
CAM (Crassulacean acid metabolism), dark (M00168)
Reductive pentose phosphate cycle (Calvin cycle) (M00165)
Ectoine degradation, ectoine => aspartate (M00919)
Methylcitrate cycle (M00982)
